Biosynthesis of cofactors - Flavobacterium nakdongense
KEGG pathway fnd01240
Organism: Flavobacterium nakdongense (Prokaryotes > Bacteria > Bacteroidota > Flavobacterium)
Genes are placed on KEGG's reference pathway by orthology. The organism may not use every step.
Only part of this genome's gene assignments is listed here.
Class: Pathway map

Heme biosynthesis, plants and bacteria, glutamate => heme (module M00121, complete in this genome):
1. L-Glutamate => L-Glutamyl-tRNA(Glu). tRNA(Glu) + L-Glutamate + ATP <=> L-Glutamyl-tRNA(Glu) + Diphosphate + AMP (R05578, EC 6.1.1.17). Catalysed by glutamyl-tRNA synthetase: gltX (RF683_10215).
2. L-Glutamyl-tRNA(Glu) => (S)-4-Amino-5-oxopentanoate. L-Glutamyl-tRNA(Glu) + NADPH + H+ <=> (S)-4-Amino-5-oxopentanoate + tRNA(Glu) + NADP+ (R04109, EC 1.2.1.70). Catalysed by glutamyl-tRNA reductase: hemA (RF683_09705).
3. (S)-4-Amino-5-oxopentanoate => 5-Aminolevulinate. 5-Aminolevulinate <=> (S)-4-Amino-5-oxopentanoate (R02272, EC 5.4.3.8). Catalysed by glutamate-1-semialdehyde 2,1-aminomutase: hemL (RF683_02320).
4. 5-Aminolevulinate => Porphobilinogen. 2 5-Aminolevulinate <=> Porphobilinogen + 2 H2O (R00036, EC 4.2.1.24). Catalysed by porphobilinogen synthase: hemB (RF683_09745).
5. Porphobilinogen => Hydroxymethylbilane. 4 Porphobilinogen + H2O <=> Hydroxymethylbilane + 4 Ammonia (R00084, EC 2.5.1.61). Catalysed by hydroxymethylbilane synthase: hemC (RF683_09710).
6. Hydroxymethylbilane => Uroporphyrinogen III. Reaction R03165.
7. Uroporphyrinogen III => Coproporphyrinogen III. Uroporphyrinogen III <=> Coproporphyrinogen III + 4 CO2 (R03197, EC 4.1.1.37). Catalysed by uroporphyrinogen decarboxylase: hemE (RF683_09720).
8. Coproporphyrinogen III => Protoporphyrinogen IX. Coproporphyrinogen III + Oxygen <=> Protoporphyrinogen IX + 2 CO2 + 2 H2O (R03220, EC 1.3.3.3). Catalysed by coproporphyrinogen III oxidase: hemF (RF683_09730). Alternatively: Coproporphyrinogen III + 2 S-Adenosyl-L-methionine <=> Protoporphyrinogen IX + 2 CO2 + 2 L-Methionine + 2 5'-Deoxyadenosine (R06895, EC 1.3.98.3). Catalysed by oxygen-independent coproporphyrinogen III oxidase: hemN (RF683_05410).
9. Protoporphyrinogen IX => Protoporphyrin. Reaction R03222 or R09489 or R12605.
10. Protoporphyrin => Heme. Protoporphyrin + Fe2+ <=> Heme + 2 H+ (R00310, EC 4.98.1.1). Catalysed by protoporphyrin/coproporphyrin ferrochelatase: hemH (RF683_09695).

Biotin biosynthesis, pimeloyl-ACP/CoA => biotin (module M00123, complete in this genome):
1. Pimeloyl-[acyl-carrier protein] => 8-Amino-7-oxononanoate. Pimeloyl-[acyl-carrier protein] + L-Alanine <=> 8-Amino-7-oxononanoate + Acyl-carrier protein + CO2 (R10124, EC 2.3.1.47). Catalysed by 8-amino-7-oxononanoate synthase: RF683_01200.
2. New starting compound: Pimeloyl-CoA => 8-Amino-7-oxononanoate. Pimeloyl-CoA + L-Alanine <=> 8-Amino-7-oxononanoate + CoA + CO2 (R03210, EC 2.3.1.47). Catalysed by 8-amino-7-oxononanoate synthase: RF683_01200.
3. 8-Amino-7-oxononanoate => 7,8-Diaminononanoate. S-Adenosyl-L-methionine + 8-Amino-7-oxononanoate <=> S-Adenosyl-4-methylthio-2-oxobutanoate + 7,8-Diaminononanoate (R03231, EC 2.6.1.62). Catalysed by adenosylmethionine---8-amino-7-oxononanoate aminotransferase: bioA (RF683_01215).
4. 7,8-Diaminononanoate => Dethiobiotin. ATP + 7,8-Diaminononanoate + CO2 <=> ADP + Orthophosphate + Dethiobiotin (R03182, EC 6.3.3.3). Catalysed by dethiobiotin synthetase: bioD (RF683_01210).
5. Dethiobiotin => Biotin. Dethiobiotin + Sulfur donor + 2 S-Adenosyl-L-methionine + 2 e- + 2 H+ <=> Biotin + 2 L-Methionine + 2 5'-Deoxyadenosine (R01078, EC 2.8.1.6). Catalysed by biotin synthase: bioB (RF683_01520).

Lipoic acid biosynthesis, plants and bacteria, octanoyl-ACP => dihydrolipoyl-E2/H (module M00881, complete in this genome):
1. Octanoyl-[acp] => [Lipoyl-carrier protein E2]-N6-octanoyl-L-lysine. Octanoyl-[acp] + Lipoyl-carrier protein E2 <=> [Lipoyl-carrier protein E2]-N6-octanoyl-L-lysine + Acyl-carrier protein (R12427, EC 2.3.1.181). Catalysed by lipoyl(octanoyl) transferase: lipB (RF683_02390).
2. [Lipoyl-carrier protein E2]-N6-octanoyl-L-lysine => Enzyme N6-(dihydrolipoyl)lysine. [Lipoyl-carrier protein E2]-N6-octanoyl-L-lysine + [Fe-S] cluster scaffold protein carrying a [4Fe-4S]2+ cluster + 2 S-Adenosyl-L-methionine + 2 Reduced [2Fe-2S] ferredoxin + 8 H+ <=> Enzyme N6-(dihydrolipoyl)lysine + [Fe-S] cluster scaffold protein + 2 Hydrogen sulfide + 4 Fe2+ + 2 L-Methionine + 2 5'-Deoxyadenosine + 2 Oxidized [2Fe-2S] ferredoxin (R12423, EC 2.8.1.8). Catalysed by lipoyl synthase: lipA (RF683_02625).
3. From the substrate of step 1: Octanoyl-[acp] => [Glycine cleavage system H]-N6-octanoyl-L-lysine. Octanoyl-[acp] + Glycine cleavage system H <=> [Glycine cleavage system H]-N6-octanoyl-L-lysine + Acyl-carrier protein (R12428, EC 2.3.1.181). Catalysed by lipoyl(octanoyl) transferase: lipB.
4. [Glycine cleavage system H]-N6-octanoyl-L-lysine => Dihydrolipoylprotein. [Glycine cleavage system H]-N6-octanoyl-L-lysine + [Fe-S] cluster scaffold protein carrying a [4Fe-4S]2+ cluster + 2 S-Adenosyl-L-methionine + 2 Reduced [2Fe-2S] ferredoxin + 8 H+ <=> Dihydrolipoylprotein + [Fe-S] cluster scaffold protein + 2 Hydrogen sulfide + 4 Fe2+ + 2 L-Methionine + 2 5'-Deoxyadenosine + 2 Oxidized [2Fe-2S] ferredoxin (R12424, EC 2.8.1.8). Catalysed by lipoyl synthase: lipA.

Adenine ribonucleotide biosynthesis, IMP => ADP,ATP (module M00049, complete in this genome):
1. IMP => N6-(1,2-Dicarboxyethyl)-AMP. Reaction R01135.
2. N6-(1,2-Dicarboxyethyl)-AMP => AMP. N6-(1,2-Dicarboxyethyl)-AMP <=> Fumarate + AMP (R01083, EC 4.3.2.2). Catalysed by adenylosuccinate lyase: purB (RF683_07275).
3. AMP => ADP. Reaction R00127 or R00333.
4. ADP => ATP. ATP + NDP <=> ADP + Nucleoside triphosphate (R00331, EC 2.7.4.6). Catalysed by nucleoside-diphosphate kinase: RF683_03405.

NAD biosynthesis, tryptophan => quinolinate => NAD (module M00912, partly present):
1. L-Tryptophan => L-Formylkynurenine. L-Tryptophan + Oxygen <=> L-Formylkynurenine (R00678, EC 1.13.11.11). Catalysed by tryptophan 2,3-dioxygenase: RF683_00290.
2. L-Formylkynurenine => L-Kynurenine. Reaction R01959.
3. L-Kynurenine => 3-Hydroxy-L-kynurenine. Reaction R01960.
4. 3-Hydroxy-L-kynurenine => 3-Hydroxyanthranilate. 3-Hydroxy-L-kynurenine + H2O <=> 3-Hydroxyanthranilate + L-Alanine (R02668, EC 3.7.1.3). Catalysed by kynureninase: kynU (RF683_08045).
5. 3-Hydroxyanthranilate => 2-Amino-3-carboxymuconate semialdehyde. Reaction R02665.
6. 2-Amino-3-carboxymuconate semialdehyde => Quinolinate. Quinolinate + H2O <=> 2-Amino-3-carboxymuconate semialdehyde (R04293). Non-enzymatic.
7. Quinolinate => Nicotinate D-ribonucleotide. Nicotinate D-ribonucleotide + Diphosphate + CO2 <=> Quinolinate + 5-Phospho-alpha-D-ribose 1-diphosphate (R03348, EC 2.4.2.19). Catalysed by nicotinate-nucleotide pyrophosphorylase (carboxylating): nadC (RF683_07215).
8. Nicotinate D-ribonucleotide => Deamino-NAD+. ATP + Nicotinate D-ribonucleotide <=> Diphosphate + Deamino-NAD+ (R03005, EC 2.7.7.18). Catalysed by nicotinate-nucleotide adenylyltransferase: nadD (RF683_06650).
9. Deamino-NAD+ => NAD+. ATP + Deamino-NAD+ + Ammonia <=> AMP + Diphosphate + NAD+ (R00189, EC 6.3.1.5). Catalysed by NAD+ synthase: nadE (RF683_01760).

Pyrimidine ribonucleotide biosynthesis, UMP => UDP/UTP,CDP/CTP (module M00052, partly present):
1. UMP <=> UDP. ATP + UMP <=> ADP + UDP (R00158, EC 2.7.4.22). Catalysed by uridylate kinase: pyrH (RF683_00590).
2. UDP <=> UTP. ATP + UDP <=> ADP + UTP (R00156, EC 2.7.4.6). Catalysed by nucleoside-diphosphate kinase: RF683_03405.
3. UTP => CTP. Reaction R00571 or R00573.
4. CTP <=> CDP. ATP + CDP <=> ADP + CTP (R00570, EC 2.7.4.6). Catalysed by nucleoside-diphosphate kinase: RF683_03405.

Pantothenate biosynthesis, valine/L-aspartate => pantothenate (module M00119, partly present):
1. L-Valine <=> 3-Methyl-2-oxobutanoic acid. L-Valine + 2-Oxoglutarate <=> 3-Methyl-2-oxobutanoic acid + L-Glutamate (R01214, EC 2.6.1.42). Catalysed by branched-chain amino acid aminotransferase: RF683_04165.
2. 3-Methyl-2-oxobutanoic acid => 2-Dehydropantoate. 5,10-Methylenetetrahydrofolate + 3-Methyl-2-oxobutanoic acid + H2O <=> Tetrahydrofolate + 2-Dehydropantoate (R01226, EC 2.1.2.11). Catalysed by 3-methyl-2-oxobutanoate hydroxymethyltransferase: panB (RF683_03980).
3. 2-Dehydropantoate => (R)-Pantoate. Reaction R02472.
4. New starting compound: L-Aspartate => beta-Alanine. Reaction R00489.
5. (R)-Pantoate + beta-Alanine => Pantothenate. ATP + (R)-Pantoate + beta-Alanine <=> AMP + Diphosphate + Pantothenate (R02473, EC 6.3.2.1). Catalysed by pantoate--beta-alanine ligase: panC (RF683_01170).

Further reactions:
Isochorismate => 2-Succinyl-5-enolpyruvyl-6-hydroxy-3-cyclohexene-1-carboxylate. Isochorismate + 2-Oxoglutarate <=> 2-Succinyl-5-enolpyruvyl-6-hydroxy-3-cyclohexene-1-carboxylate + CO2 (R08165, EC 2.2.1.9). Catalysed by 2-succinyl-5-enolpyruvyl-6-hydroxy-3-cyclohexene-1-carboxylate synthase: menD (RF683_03135).
2-Succinylbenzoyl-CoA => 1,4-Dihydroxy-2-naphthoyl-CoA. 2-Succinylbenzoyl-CoA <=> 1,4-Dihydroxy-2-naphthoyl-CoA + H2O (R07263, EC 4.1.3.36). Catalysed by naphthoate synthase: RF683_04245.
Malonyl-[acp] methyl ester => 3-Ketoglutaryl-[acp] methyl ester. Malonyl-[acp] methyl ester + Malonyl-[acyl-carrier protein] <=> 3-Ketoglutaryl-[acp] methyl ester + CO2 + Acyl-carrier protein (R10115, EC 2.3.1.179). Catalysed by 3-oxoacyl-[acyl-carrier-protein] synthase II: fabF (RF683_00380).
3-Ketoglutaryl-[acp] methyl ester => 3-Hydroxyglutaryl-[acp] methyl ester. 3-Ketoglutaryl-[acp] methyl ester + NADPH + H+ <=> 3-Hydroxyglutaryl-[acp] methyl ester + NADP+ (R10116, EC 1.1.1.100). Catalysed by 3-oxoacyl-[acyl-carrier protein] reductase: fabG (RF683_04815).
Glutaryl-[acp] methyl ester => 3-Ketopimeloyl-[acp] methyl ester. Glutaryl-[acp] methyl ester + Malonyl-[acyl-carrier protein] <=> 3-Ketopimeloyl-[acp] methyl ester + CO2 + Acyl-carrier protein (R10119, EC 2.3.1.179). Catalysed by 3-oxoacyl-[acyl-carrier-protein] synthase II: fabF.
3-Ketopimeloyl-[acp] methyl ester => 3-Hydroxypimeloyl-[acp] methyl ester. 3-Ketopimeloyl-[acp] methyl ester + NADPH + H+ <=> 3-Hydroxypimeloyl-[acp] methyl ester + NADP+ (R10120, EC 1.1.1.100). Catalysed by 3-oxoacyl-[acyl-carrier protein] reductase: fabG.
GTP => 2,5-Diamino-6-(5-phospho-D-ribosylamino)pyrimidin-4(3H)-one. GTP + 4 H2O <=> Formate + 2,5-Diamino-6-(5-phospho-D-ribosylamino)pyrimidin-4(3H)-one + 2 Orthophosphate (R00425, EC 3.5.4.25). Catalysed by 3,4-dihydroxy 2-butanone 4-phosphate synthase / GTP cyclohydrolase II: ribB (RF683_04015).
2,5-Diamino-6-(5-phospho-D-ribosylamino)pyrimidin-4(3H)-one => 5-Amino-6-(5'-phosphoribosylamino)uracil. 2,5-Diamino-6-(5-phospho-D-ribosylamino)pyrimidin-4(3H)-one + H2O <=> 5-Amino-6-(5'-phosphoribosylamino)uracil + Ammonia (R03459, EC 3.5.4.26). Catalysed by diaminohydroxyphosphoribosylaminopyrimidine deaminase / 5-amino-6-(5-phosphoribosylamino)uracil reductase: ribD (RF683_07535).
5-Amino-6-(5'-phosphoribosylamino)uracil => 5-Amino-6-(5'-phospho-D-ribitylamino)uracil. 5-Amino-6-(5'-phospho-D-ribitylamino)uracil + NADP+ <=> 5-Amino-6-(5'-phosphoribosylamino)uracil + NADPH + H+ (R03458, EC 1.1.1.193). Catalysed by diaminohydroxyphosphoribosylaminopyrimidine deaminase / 5-amino-6-(5-phosphoribosylamino)uracil reductase: ribD.
D-Ribulose 5-phosphate => L-3,4-Dihydroxybutan-2-one 4-phosphate. D-Ribulose 5-phosphate <=> L-3,4-Dihydroxybutan-2-one 4-phosphate + Formate (R07281, EC 4.1.99.12). Catalysed by 3,4-dihydroxy 2-butanone 4-phosphate synthase / GTP cyclohydrolase II: ribB.
5-Amino-6-(1-D-ribitylamino)uracil + L-3,4-Dihydroxybutan-2-one 4-phosphate => 6,7-Dimethyl-8-(D-ribityl)lumazine. 5-Amino-6-(1-D-ribitylamino)uracil + L-3,4-Dihydroxybutan-2-one 4-phosphate <=> 6,7-Dimethyl-8-(D-ribityl)lumazine + 2 H2O + Orthophosphate (R04457, EC 2.5.1.78). Catalysed by 6,7-dimethyl-8-ribityllumazine synthase: ribH (RF683_02665).
Thiamin monophosphate => Thiamin diphosphate. ATP + Thiamin monophosphate <=> ADP + Thiamin diphosphate (R00617, EC 2.7.4.16). Catalysed by thiamine-monophosphate kinase: thiL (RF683_00515).
1,4-Dihydroxy-2-naphthoate + all-trans-Polyprenyl diphosphate => Demethylmenaquinol. all-trans-Polyprenyl diphosphate + 1,4-Dihydroxy-2-naphthoate <=> Demethylmenaquinol + Diphosphate + CO2 (R10757, EC 2.5.1.74). Catalysed by 1,4-dihydroxy-2-naphthoate polyprenyltransferase: menA (RF683_04250).
Demethylmenaquinol => Menaquinol. Demethylmenaquinol + S-Adenosyl-L-methionine <=> Menaquinol + S-Adenosyl-L-homocysteine (R09736, EC 2.1.1.163). Catalysed by demethylmenaquinone methyltransferase / 2-methoxy-6-polyprenyl-1,4-benzoquinol methylase: ubiE (RF683_08540).
2-Methoxy-6-all-trans-polyprenyl-1,4-benzoquinol => 5-Methoxy-2-methyl-3-(all-trans-polyprenyl)benzene-1,4-diol. S-Adenosyl-L-methionine + 2-Methoxy-6-all-trans-polyprenyl-1,4-benzoquinol <=> S-Adenosyl-L-homocysteine + 5-Methoxy-2-methyl-3-(all-trans-polyprenyl)benzene-1,4-diol (R09737, EC 2.1.1.201). Catalysed by demethylmenaquinone methyltransferase / 2-methoxy-6-polyprenyl-1,4-benzoquinol methylase: ubiE.
Coproporphyrin III => Fe-coproporphyrin III. Fe-coproporphyrin III + 2 H+ <=> Coproporphyrin III + Fe2+ (R11329, EC 4.99.1.9). Catalysed by protoporphyrin/coproporphyrin ferrochelatase: hemH.
7,8-Dihydroneopterin => 6-(Hydroxymethyl)-7,8-dihydropterin. 7,8-Dihydroneopterin <=> Glycolaldehyde + 6-(Hydroxymethyl)-7,8-dihydropterin (R03504, EC 4.1.2.25). Catalysed by 7,8-dihydroneopterin aldolase/epimerase/oxygenase: folB (RF683_10245).
6-(Hydroxymethyl)-7,8-dihydropterin => Dihydropteroate. 6-(Hydroxymethyl)-7,8-dihydropterin + 4-Aminobenzoate <=> Dihydropteroate + H2O (R03066, EC 2.5.1.15). Catalysed by dihydropteroate synthase: folP (RF683_07010).
6-Hydroxymethyl-7,8-dihydropterin diphosphate => Dihydropteroate. 6-Hydroxymethyl-7,8-dihydropterin diphosphate + 4-Aminobenzoate <=> Diphosphate + Dihydropteroate (R03067, EC 2.5.1.15). Catalysed by dihydropteroate synthase: folP.
2-Oxo-3-hydroxy-4-phosphobutanoate <=> O-Phospho-4-hydroxy-L-threonine. O-Phospho-4-hydroxy-L-threonine + 2-Oxoglutarate <=> 2-Oxo-3-hydroxy-4-phosphobutanoate + L-Glutamate (R05085, EC 2.6.1.52). Catalysed by phosphoserine aminotransferase: serC (RF683_06370).
3-Amino-2-oxopropyl phosphate => Pyridoxine phosphate. 3-Amino-2-oxopropyl phosphate + 1-Deoxy-D-xylulose 5-phosphate <=> Pyridoxine phosphate + Orthophosphate + 2 H2O (R05838, EC 2.6.99.2). Catalysed by pyridoxine 5-phosphate synthase: RF683_08950.
Pyridoxine phosphate => Pyridoxal phosphate. Pyridoxine phosphate + Oxygen <=> Hydrogen peroxide + Pyridoxal phosphate (R00278, EC 1.4.3.5). Catalysed by pyridoxamine 5'-phosphate oxidase: pdxH (RF683_05000).
Pantetheine 4'-phosphate => Dephospho-CoA. ATP + Pantetheine 4'-phosphate <=> Diphosphate + Dephospho-CoA (R03035, EC 2.7.7.3). Catalysed by pantetheine-phosphate adenylyltransferase: coaD (RF683_04295).
L-Glutamine => Carbamoyl phosphate. 2 ATP + L-Glutamine + HCO3- + H2O <=> 2 ADP + Orthophosphate + L-Glutamate + Carbamoyl phosphate (R00575, EC 6.3.5.5). Catalysed by carbamoyl-phosphate synthase large subunit: carB (RF683_03600); carbamoyl-phosphate synthase small subunit: carA (RF683_08065).
N-Carbamoyl-L-aspartate => (S)-Dihydroorotate. (S)-Dihydroorotate + H2O <=> N-Carbamoyl-L-aspartate (R01993, EC 3.5.2.3). Catalysed by dihydroorotase: RF683_00680.
Orotate + 5-Phospho-alpha-D-ribose 1-diphosphate => Orotidine 5'-phosphate. Orotidine 5'-phosphate + Diphosphate <=> Orotate + 5-Phospho-alpha-D-ribose 1-diphosphate (R01870, EC 2.4.2.10). Catalysed by orotate phosphoribosyltransferase: pyrE (RF683_04275).
Orotidine 5'-phosphate => UMP. Orotidine 5'-phosphate <=> UMP + CO2 (R00965, EC 4.1.1.23). Catalysed by orotidine-5'-phosphate decarboxylase: pyrF (RF683_06120).
Dephospho-CoA => CoA. ATP + Dephospho-CoA <=> ADP + CoA (R00130, EC 2.7.1.24). Catalysed by dephospho-CoA kinase: coaE (RF683_06535).
8-Amino-7-(carboxyamino)nonanoate => Dethiobiotin. 8-Amino-7-(carboxyamino)nonanoate + ATP <=> Dethiobiotin + ADP + Orthophosphate (R12934, EC 6.3.3.3). Catalysed by dethiobiotin synthetase: bioD.
Tetrahydrofolate => 5,10-Methylenetetrahydrofolate. 5,10-Methylenetetrahydrofolate + Glycine + H2O <=> Tetrahydrofolate + L-Serine (R00945, EC 2.1.2.1). Catalysed by glycine hydroxymethyltransferase: glyA (RF683_05505).
Heme => Heme O. Heme + H2O + trans,trans-Farnesyl diphosphate <=> Heme O + Diphosphate (R07411, EC 2.5.1.141). Catalysed by heme o synthase: cyoE (RF683_09075).
GTP => 7,8-Dihydroneopterin 3'-triphosphate. GTP + H2O <=> 7,8-Dihydroneopterin 3'-triphosphate + Formate (R00424, EC 3.5.4.16). Catalysed by GTP cyclohydrolase IA: folE (RF683_07080), folE (RF683_08430).
Enzyme N6-(dihydrolipoyl)lysine <=> Enzyme N6-(lipoyl)lysine. Enzyme N6-(dihydrolipoyl)lysine + NAD+ <=> Enzyme N6-(lipoyl)lysine + NADH + H+ (R07618, EC 1.8.1.4). Catalysed by dihydrolipoyl dehydrogenase: lpdA (RF683_05145), lpdA (RF683_06815).
L-Methionine => S-Adenosyl-L-methionine. Orthophosphate + Diphosphate + S-Adenosyl-L-methionine <=> ATP + L-Methionine + H2O (R00177, EC 2.5.1.6). Catalysed by S-adenosylmethionine synthetase: metK (RF683_08510).
L-Cysteine => [Enzyme]-S-sulfanylcysteine. [Enzyme]-cysteine + L-Cysteine <=> [Enzyme]-S-sulfanylcysteine + L-Alanine (R07460, EC 2.8.1.7). Catalysed by cysteine desulfurase: RF683_05065.

Modules complete in this genome:
Adenine ribonucleotide biosynthesis, IMP => ADP,ATP (M00049)
Coenzyme A biosynthesis, pantothenate => CoA (M00120)
Heme biosynthesis, plants and bacteria, glutamate => heme (M00121)
Biotin biosynthesis, pimeloyl-ACP/CoA => biotin (M00123)
Lipoic acid biosynthesis, plants and bacteria, octanoyl-ACP => dihydrolipoyl-E2/H (M00881)
